Membrane Lipid Metabolism in an organism or community that the file does not name
Subsystem of YH_bin_26_pep (JianfengLiu1/Biohydrogen_GEMs_iMeta), a genome-scale metabolic model of an organism or community that the file does not name. It holds 42 reactions and 16 genes.
The model file names no subsystems; reactions are grouped by the subsystem or pathway that their identifiers have in BiGG, VMH, KEGG or MetaCyc, so a group may be only a fragment of its pathway.

1. Acetyl-CoA C-acetyltransferase, EC 2.3.1.9
   2 Acetyl-CoA ⇌ Acetoacetyl-CoA + CoA  (cytosol)
   Genes: YH_bin_26_GM001594 or YH_bin_26_GM001717 or YH_bin_26_GM002073

2. 3-hydroxyacyl-CoA dehydrogenase (acetoacetyl-CoA), EC 1.1.1.35
   Acetoacetyl-CoA + H+ + NADH ⇌ (S)-3-Hydroxybutanoyl-CoA + NAD+  (cytosol)
   Genes: YH_bin_26_GM000533

3. 3-hydroxyacyl-CoA dehydratase (3-hydroxybutanoyl-CoA), EC 4.2.1.150, 4.2.1.17, 4.2.1.55
   (S)-3-Hydroxybutanoyl-CoA ⇌ Crotonoyl-CoA + H2O  (cytosol)
   Genes: YH_bin_26_GM000138 or YH_bin_26_GM000451

4. Acyl-CoA dehydrogenase (butanoyl-CoA)
   Crotonoyl-CoA + FADH2 → Butanoyl-CoA + FAD  (cytosol)
   Genes: YH_bin_26_GM001661 or YH_bin_26_GM002429

5. Acetyl-CoA C-acyltransferase (butanoyl-CoA) (r), EC 2.3.1.16, 2.3.1.9
   Acetyl-CoA + Butanoyl-CoA ⇌ 3-Oxohexanoyl-CoA + CoA  (cytosol)

6. 3-hydroxyacyl-CoA dehydrogenase (3-oxohexanoyl-CoA), EC 1.1.1.211, 1.1.1.35
   3-Oxohexanoyl-CoA + H+ + NADH ⇌ (S)-3-Hydroxyhexanoyl-CoA + NAD+  (cytosol)
   Genes: YH_bin_26_GM000533 or YH_bin_26_GM000997

7. 3-hydroxyacyl-CoA dehydratase (3-hydroxyhexanoyl-CoA), EC 4.2.1.17, 4.2.1.74
   (S)-3-Hydroxyhexanoyl-CoA ⇌ H2O + Trans-Hex-2-enoyl-CoA  (cytosol)
   Genes: YH_bin_26_GM000138 or YH_bin_26_GM000451 or YH_bin_26_GM001366

8. Acyl-CoA dehydrogenase (hexanoyl-CoA), EC 1.3.99.3
   FAD + Hexanoyl-CoA (n-C6:0CoA) ⇌ FADH2 + Trans-Hex-2-enoyl-CoA  (cytosol)
   Genes: YH_bin_26_GM000572 or YH_bin_26_GM001718 or YH_bin_26_GM001989 or YH_bin_26_GM002426

9. 3-hydroxyacyl-CoA dehydrogenase (3-oxohexanoyl-CoA), EC 1.1.1.211, 1.1.1.35
   (S)-3-Hydroxyhexanoyl-CoA + NAD+ → 3-Oxohexanoyl-CoA + H+ + NADH  (cytosol)
   Genes: YH_bin_26_GM001716

10. Acyl-CoA dehydrogenase (butanoyl-CoA), EC 1.3.3.6, 1.3.8.1, 1.3.8.7, 1.3.99.-, 1.3.99.3
   Butanoyl-CoA + FAD → Crotonoyl-CoA + FADH2  (cytosol)
   Genes: YH_bin_26_GM000572 or YH_bin_26_GM001718 or YH_bin_26_GM001989 or YH_bin_26_GM002426

11. 3-hydroxyacyl-CoA dehydrogenase (acetoacetyl-CoA), EC 1.1.1.35
   (S)-3-Hydroxybutanoyl-CoA + NAD+ → Acetoacetyl-CoA + H+ + NADH  (cytosol)
   Genes: YH_bin_26_GM001716

12. Acetyl-CoA carboxylase, EC 6.4.1.2
   Acetyl-CoA + ATP + Bicarbonate → ADP + H+ + Malonyl CoA + Phosphate  (cytosol)

13. Acyl-CoA dehydrogenase (octanoyl-CoA), EC 1.3.3.6, 1.3.8.7, 1.3.8.8, 1.3.99.-, 1.3.99.3
   FAD + Octanoyl-CoA (n-C8:0CoA) ⇌ FADH2 + Trans-Oct-2-enoyl-CoA  (cytosol)
   Genes: YH_bin_26_GM000572 or YH_bin_26_GM001718 or YH_bin_26_GM001989 or YH_bin_26_GM002426

14. 3-hydroxyacyl-CoA dehydratase (3-hydroxyoctanoyl-CoA), EC 4.2.1.17, 4.2.1.74
   (S)-3-Hydroxyoctanoyl-CoA ⇌ H2O + Trans-Oct-2-enoyl-CoA  (cytosol)
   Genes: YH_bin_26_GM000138 or YH_bin_26_GM000451 or YH_bin_26_GM001366

15. Acyl-CoA dehydrogenase (decanoyl-CoA), EC 1.3.99.3
   Decanoyl-CoA (n-C10:0CoA) + FAD ⇌ Trans-Dec-2-enoyl-CoA + FADH2  (cytosol)
   Genes: YH_bin_26_GM000572 or YH_bin_26_GM001718 or YH_bin_26_GM001989 or YH_bin_26_GM002269 or YH_bin_26_GM002426

16. 3-hydroxyacyl-CoA dehydratase (3-hydroxydecanoyl-CoA), EC 4.2.1.17, 4.2.1.74
   (S)-3-Hydroxydecanoyl-CoA ⇌ Trans-Dec-2-enoyl-CoA + H2O  (cytosol)
   Genes: YH_bin_26_GM000138 or YH_bin_26_GM000451 or YH_bin_26_GM001366

17. Acyl-CoA dehydrogenase (dodecanoyl-CoA), EC 1.3.3.6, 1.3.8.7, 1.3.8.8, 1.3.99.-, 1.3.99.3
   Dodecanoyl-CoA (n-C12:0CoA) + FAD ⇌ Trans-Dodec-2-enoyl-CoA + FADH2  (cytosol)
   Genes: YH_bin_26_GM000572 or YH_bin_26_GM001718 or YH_bin_26_GM001989 or YH_bin_26_GM002269 or YH_bin_26_GM002426

18. 3-hydroxyacyl-CoA dehydratase (3-hydroxydodecanoyl-CoA), EC 4.2.1.17, 4.2.1.74
   (S)-3-Hydroxydodecanoyl-CoA ⇌ Trans-Dodec-2-enoyl-CoA + H2O  (cytosol)
   Genes: YH_bin_26_GM000138 or YH_bin_26_GM000451

19. Acyl-CoA dehydrogenase (tetradecanoyl-CoA), EC 1.3.3.6, 1.3.8.7, 1.3.8.8, 1.3.8.9, 1.3.99.-, 1.3.99.3
   FAD + Tetradecanoyl-CoA (n-C14:0CoA) ⇌ FADH2 + Trans-Tetradec-2-enoyl-CoA  (cytosol)
   Genes: YH_bin_26_GM000572 or YH_bin_26_GM001718 or YH_bin_26_GM001989 or YH_bin_26_GM002269 or YH_bin_26_GM002426

20. 3-cis-2-trans-enoyl-CoA isomerase, EC 5.3.3.8
   Tetradecenoyl-CoA (n-C14:1CoA) ⇌ Trans-Tetradec-2-enoyl-CoA  (cytosol)
   Genes: YH_bin_26_GM000138 or YH_bin_26_GM000451

21. 3-hydroxyacyl-CoA dehydratase (3-hydroxytetradecanoyl-CoA), EC 4.2.1.17, 4.2.1.74
   (S)-3-Hydroxytetradecanoyl-CoA ⇌ H2O + Trans-Tetradec-2-enoyl-CoA  (cytosol)
   Genes: YH_bin_26_GM000138 or YH_bin_26_GM000451 or YH_bin_26_GM001366

22. Acyl-CoA dehydrogenase (hexadecanoyl-CoA), EC 1.3.3.6, 1.3.8.7, 1.3.8.8, 1.3.8.9, 1.3.99.-, 1.3.99.3
   FAD + Palmitoyl-CoA (n-C16:0CoA) ⇌ FADH2 + Trans-Hexadec-2-enoyl-CoA  (cytosol)
   Genes: YH_bin_26_GM000572 or YH_bin_26_GM001718 or YH_bin_26_GM001989 or YH_bin_26_GM002426

23. 3-cis-2-trans-enoyl-CoA isomerase, EC 5.3.3.8
   Hexadecenoyl-CoA (n-C16:1CoA) ⇌ Trans-Hexadec-2-enoyl-CoA  (cytosol)
   Genes: YH_bin_26_GM000138 or YH_bin_26_GM000451

24. 3-hydroxyacyl-CoA dehydratase (3-hydroxyhexadecanoyl-CoA), EC 4.2.1.17, 4.2.1.74
   (S)-3-Hydroxyhexadecanoyl-CoA ⇌ H2O + Trans-Hexadec-2-enoyl-CoA  (cytosol)
   Genes: YH_bin_26_GM000138 or YH_bin_26_GM000451 or YH_bin_26_GM001366

25. Acyl-CoA dehydrogenase (octadecanoyl-CoA)
   FAD + Stearoyl-CoA (n-C18:0CoA) ⇌ FADH2 + Trans-Octadec-2-enoyl-CoA  (cytosol)
   Genes: YH_bin_26_GM000572 or YH_bin_26_GM001718 or YH_bin_26_GM001989 or YH_bin_26_GM002426

26. 3-cis-2-trans-enoyl-CoA isomerase, EC 5.3.3.8
   Octadecenoyl-CoA (n-C18:1CoA) ⇌ Trans-Octadec-2-enoyl-CoA  (cytosol)
   Genes: YH_bin_26_GM000138 or YH_bin_26_GM000451

27. 3-hydroxyacyl-CoA dehydratase (3-hydroxyoctadecanoyl-CoA), EC 4.2.1.134, 4.2.1.17
   (S)-3-Hydroxyoctadecanoyl-CoA ⇌ H2O + Trans-Octadec-2-enoyl-CoA  (cytosol)
   Genes: YH_bin_26_GM000138 or YH_bin_26_GM000451

28. Acetyl-CoA C-acyltransferase (3-oxovaleryl-CoA)
   Acetyl-CoA + Propanoyl-CoA ⇌ 3-Ocopentanoyl-CoA + CoA  (cytosol)

29. 3-hydroxyacyl-CoA dehydrogenase (3-hydroxyacyl-CoA dehydrogenase (3-oxovaleryl-CoA))
   3-Ocopentanoyl-CoA + H+ + NADH ⇌ 3-Hydroxypentoyl-CoA + NAD+  (cytosol)
   Genes: YH_bin_26_GM000533 or YH_bin_26_GM001716

30. 3-hydroxyacyl-CoA dehydratase (3-hydroxypentanoyl-CoA)
   3-Hydroxypentoyl-CoA ⇌ H2O + Pent-2-enoyl-CoA  (cytosol)
   Genes: YH_bin_26_GM000138 or YH_bin_26_GM000451

31. 3-hydroxyacyl-CoA dehydrogenase (3-oxooctanoyl-CoA), EC 1.1.1.211, 1.1.1.35
   3-Oxooctanoyl-CoA + H+ + NADH ⇌ (S)-3-Hydroxyoctanoyl-CoA + NAD+  (cytosol)
   Genes: YH_bin_26_GM000533 or YH_bin_26_GM000997

32. 3-hydroxyacyl-CoA dehydrogenase (3-oxooctanoyl-CoA), EC 1.1.1.211, 1.1.1.35
   (S)-3-Hydroxyoctanoyl-CoA + NAD+ → 3-Oxooctanoyl-CoA + H+ + NADH  (cytosol)
   Genes: YH_bin_26_GM001716

33. 3-hydroxyacyl-CoA dehydrogenase (3-oxodecanoyl-CoA), EC 1.1.1.211, 1.1.1.35
   3-Oxodecanoyl-CoA + H+ + NADH ⇌ (S)-3-Hydroxydecanoyl-CoA + NAD+  (cytosol)
   Genes: YH_bin_26_GM000533 or YH_bin_26_GM000997

34. 3-hydroxyacyl-CoA dehydrogenase (3-oxodecanoyl-CoA), EC 1.1.1.211, 1.1.1.35
   (S)-3-Hydroxydecanoyl-CoA + NAD+ → 3-Oxodecanoyl-CoA + H+ + NADH  (cytosol)
   Genes: YH_bin_26_GM001716

35. 3-hydroxyacyl-CoA dehydrogenase (3-oxododecanoyl-CoA), EC 1.1.1.211, 1.1.1.35
   3-Oxododecanoyl-CoA + H+ + NADH ⇌ (S)-3-Hydroxydodecanoyl-CoA + NAD+  (cytosol)
   Genes: YH_bin_26_GM000533 or YH_bin_26_GM000997

36. 3-hydroxyacyl-CoA dehydrogenase (3-oxododecanoyl-CoA), EC 1.1.1.211, 1.1.1.35
   (S)-3-Hydroxydodecanoyl-CoA + NAD+ → 3-Oxododecanoyl-CoA + H+ + NADH  (cytosol)
   Genes: YH_bin_26_GM001716

37. 3-hydroxyacyl-CoA dehydrogenase (3-oxotetradecanoyl-CoA), EC 1.1.1.211, 1.1.1.35
   3-Oxotetradecanoyl-CoA + H+ + NADH ⇌ (S)-3-Hydroxytetradecanoyl-CoA + NAD+  (cytosol)
   Genes: YH_bin_26_GM000533 or YH_bin_26_GM000997

38. 3-hydroxyacyl-CoA dehydrogenase (3-oxotetradecanoyl-CoA), EC 1.1.1.211, 1.1.1.35
   (S)-3-Hydroxytetradecanoyl-CoA + NAD+ → 3-Oxotetradecanoyl-CoA + H+ + NADH  (cytosol)
   Genes: YH_bin_26_GM001716

39. 3-hydroxyacyl-CoA dehydrogenase (3-oxohexadecanoyl-CoA), EC 1.1.1.211, 1.1.1.35
   3-Oxohexadecanoyl-CoA + H+ + NADH ⇌ (S)-3-Hydroxyhexadecanoyl-CoA + NAD+  (cytosol)
   Genes: YH_bin_26_GM000533 or YH_bin_26_GM000997

40. 3-hydroxyacyl-CoA dehydrogenase (3-oxohexadecanoyl-CoA), EC 1.1.1.211, 1.1.1.35
   (S)-3-Hydroxyhexadecanoyl-CoA + NAD+ → 3-Oxohexadecanoyl-CoA + H+ + NADH  (cytosol)
   Genes: YH_bin_26_GM001716

41. 3-hydroxyacyl-CoA dehydrogenase (3-oxooctadecanoyl-CoA), peroxisomal, EC 1.1.1.35
   3-Oxooctadecanoyl-CoA + H+ + NADH ⇌ (S)-3-Hydroxyoctadecanoyl-CoA + NAD+  (cytosol)
   Genes: YH_bin_26_GM000533

42. 3-hydroxyacyl-CoA dehydrogenase (3-oxooctadecanoyl-CoA), EC 1.1.1.35
   (S)-3-Hydroxyoctadecanoyl-CoA + NAD+ → 3-Oxooctadecanoyl-CoA + H+ + NADH  (cytosol)
   Genes: YH_bin_26_GM000451

Genes: YH_bin_26_GM001594, YH_bin_26_GM001717, YH_bin_26_GM002073, YH_bin_26_GM000572, YH_bin_26_GM001718, YH_bin_26_GM001989, YH_bin_26_GM002426, YH_bin_26_GM001661, YH_bin_26_GM002429, YH_bin_26_GM002269, YH_bin_26_GM000138, YH_bin_26_GM000451, YH_bin_26_GM001366, YH_bin_26_GM000533, YH_bin_26_GM001716, YH_bin_26_GM000997